One subsystem of SRR9219922.asm1 (Gibbons-Lab/2021_microbiome_course_data), a genome-scale metabolic model of an organism or community that the file does not name: 5 reactions and 3 genes.
The model file names no subsystems; reactions are grouped by the subsystem or pathway that their identifiers have in BiGG, VMH, KEGG or MetaCyc, so a group may be only a fragment of its pathway.

1. Betaine-aldehyde dehydrogenase, EC 1.2.1.8
   Betaine aldehyde + H2O + Nicotinamide adenine dinucleotide phosphate -> Glycine betaine + 2 H+ + Nicotinamide adenine dinucleotide phosphate - reduced  (cytosol)

2. Glycine betaine demethylase
   Glycine betaine + H2O + O2 -> N,N-Dimethylglycine + Formaldehyde + Hydrogen peroxide  (cytosol)
   Genes: k141_426_25

3. Dimethylglycine dehydrogenase
   N,N-Dimethylglycine + H2O + Nicotinamide adenine dinucleotide <-> Formaldehyde + H+ + Nicotinamide adenine dinucleotide - reduced + Sarcosine  (cytosol)
   Genes: k141_25_20

4. Sarcosine oxidase  tetrahydrofolate dependent
   O2 + Sarcosine + 5,6,7,8-Tetrahydrofolate -> Glycine + Hydrogen peroxide + 5,10-Methylenetetrahydrofolate  (cytosol)

5. CHOLINE-SULFATASE-RXN, EC 3.1.6.6
   Choline sulfate + H2O -> Choline + H+ + Sulfate  (cytosol)
   Genes: k141_242_21

Genes: k141_242_21, k141_25_20, k141_426_25

Subsystem: Alternate Carbon and Nitrogen source, Amines and Polyamines Metabolism